Glutamate Metabolism in an organism or community that the file does not name
Subsystem of iSSON_1240 (pascalaldo/bigg_models_data), a genome-scale metabolic model of an organism or community that the file does not name. It holds 6 reactions and 10 genes.

reaction | equation | compartment | EC | gene rule | PMID
glutaminase | L-Glutamine + H2O → Ammonium + L-Glutamate | periplasm | 1.4.1.13, 1.4.7.1, 3.5.1.2 | SSON_3239 | -
glutamine synthetase | ATP + Ammonium + L-Glutamate → L-Glutamine + Phosphate + ADP + H+ | cytosol | 6.3.1.2 | SSON_4042 or SSON_1843 | -
glutaminase | L-Glutamine + H2O → Ammonium + L-Glutamate | cytosol | 1.4.1.13, 1.4.7.1, 3.5.1.2 | SSON_1348 or SSON_0474 or SSON_1604 | -
Glutamate Decarboxylase | H+ + L-Glutamate → CO2 + 4-Aminobutanoate | cytosol | 4.1.1.15 | SSON_1631 | -
glutamate dehydrogenase (NADP) | NADP+ + H2O + L-Glutamate ⇌ NADPH + 2-Oxoglutarate + Ammonium + H+ | cytosol | 1.4.1.13, 1.4.1.3, 1.4.1.4 | SSON_1395 | -
glutamate synthase (NADPH) | NADPH + L-Glutamine + H+ + 2-Oxoglutarate → NADP+ + 2 L-Glutamate | cytosol | 1.4.1.13 | SSON_3360 and SSON_3361 | -